AGORA2 Acinetobacter baumannii ABNIH18: Arginine and proline metabolism
Organism: Acinetobacter baumannii ABNIH18
26 reactions and 29 genes.

reaction | equation | compartment | EC | gene rule | PMID
1-Pyrroline-4-hydroxy-2-carboxylate aminohydrolase (decyclizing) | 1-Pyrroline-4-hydroxy-2-carboxylate + Water + proton <-> 2,5-Dioxopentanoate + Ammonium | cytosol | 3.5.4.22 | ABNIH18_RS33430 | -
trans-4-Hydroxy-L-proline 2-epimerase | trans-4-hydroxy-L-proline <-> cis-4-Hydroxy-D-proline | cytosol | 5.1.1.8 | ABNIH18_RS33445 | -
5-deoxyadenosine nuclosidase | 5-Deoxyadenosine + Water -> 5-deoxyribose + Adenine | cytosol | - | - | -
acetylglutamate kinase | N-acetyl-L-glutamate(2-) + ATP -> N-acetyl-L-gamma-glutamyl phosphate(3-) + ADP | cytosol | 2.7.2.8 | 1094482.3.1910_19_1.peg | -
acetylornithine transaminase | N(2)-acetyl-L-ornithine + 2-Oxoglutarate <-> 2-acetamido-5-oxopentanoate + L-glutamate | cytosol | 2.6.1.11 | 1094482.3.2080_7.peg | -
glutamate 5-kinase | ATP + L-glutamate -> ADP + L-Glutamate 5-phosphate | cytosol | 2.7.2.11 | 1094482.3.867.peg | -
Glutamate-5-semialdehyde dehydrogenase, reversible | L-Glutamate 5-phosphate + proton + Nicotinamide adenine dinucleotide phosphate - reduced <-> L-Glutamate 5-semialdehyde + Nicotinamide adenine dinucleotide phosphate + hydrogenphosphate | cytosol | 1.2.1.41 | 1094482.3.1446.peg | -
Adenosylmethionine Decarboxylase | S-Adenosyl-L-methionine + proton -> S-Adenosylmethioninamine + Carbon dioxide | cytosol | 4.1.1.50 | - | -
allophanate hydrolase | Allophanate + Water + 3 proton -> 2 Carbon dioxide + 2 Ammonium | cytosol | 3.5.1.54 | ABNIH18_RS38390 | -
Arginine deiminase | L-arginine + Water -> L-citrulline + Ammonium | cytosol | 3.5.3.6 | - | -
Arginine succinyltransferase | L-arginine + Succinyl-CoA -> Coenzyme A + proton + N2-Succinyl-L-arginine | cytosol | 2.3.1.109 | ABNIH18_RS23325 | -
Succinylarginine dihydrolase | 2 Water + 2 proton + N2-Succinyl-L-arginine -> Carbon dioxide + 2 Ammonium + N2-Succinyl-L-ornithine | cytosol | 2.6.1.69 | ABNIH18_RS23335 | -
Succinylornithine transaminase | 2-Oxoglutarate + N2-Succinyl-L-ornithine -> L-glutamate + N2-Succinyl-L-glutamate 5-semialdehyde | cytosol | 2.6.1.81 | ABNIH18_RS23320 | -
Succinylglutamic semialdehyde dehydrogenase | Water + Nicotinamide adenine dinucleotide + N2-Succinyl-L-glutamate 5-semialdehyde -> 2 proton + Nicotinamide adenine dinucleotide - reduced + N2-Succinyl-L-glutamate | cytosol | 1.2.1.71 | ABNIH18_RS23330 | -
Succinylglutamate desuccinylase | Water + N2-Succinyl-L-glutamate -> L-glutamate + Succinate | cytosol | 3.5.1.96 | ABNIH18_RS23340 | -
Carbamate kinase | ATP + Carbon dioxide + Ammonium <-> ADP + Carbamoyl phosphate + 2 proton | cytosol | 2.7.2.2 | - | -
L-Erythro-4-Hydroxyglutamate:2-Oxoglutarate Aminotransferase | 2-Oxoglutarate + erythro-4-hydroxy-L-glutamate(1-) -> 4-hydroxy-2-oxoglutarate(2-) + L-glutamate | cytosol | 2.6.1.1 | ABNIH18_RS33010 or ABNIH18_RS24935 or ABNIH18_RS30445 or ABNIH18_RS29790 or ABNIH18_RS28330 | -
2-dehydro-3-deoxy-phosphogluconate aldolase | 4-hydroxy-2-oxoglutarate(2-) <-> glyoxylate + Pyruvate | cytosol | 4.1.2.14 | ABNIH18_RS27750 and ABNIH18_RS27750 | -
methylthioadenosine nucleosidase | 5-Methylthioadenosine + Water -> 5-Methylthio-D-ribose + Adenine | cytosol | 3.2.2.16 | ABNIH18_RS31330 and ABNIH18_RS31330 | -
ornithine cyclodeaminase | Ornithine -> Ammonium + L-proline | cytosol | 4.3.1.12 | 1094482.3.3089.peg | -
L-ProlineNADP+ 5-oxidoreductase | Nicotinamide adenine dinucleotide phosphate + L-proline <-> 1-Pyrroline-5-carboxylate + 2 proton + Nicotinamide adenine dinucleotide phosphate - reduced | cytosol | 1.5.1.2 | ABNIH18_RS26045 | -
L-ProlineNAD+ 5-Oxidoreductase | Nicotinamide adenine dinucleotide + L-proline -> 1-Pyrroline-5-carboxylate + 2 proton + Nicotinamide adenine dinucleotide - reduced | cytosol | 1.5.1.2, 1.5.99.8 | ABNIH18_RS26045 | -
Proline Dehydrogenase | Flavin adenine dinucleotide oxidized + L-proline -> 1-Pyrroline-5-carboxylate + Flavin adenine dinucleotide reduced + proton | cytosol | 1.5.-.-, 1.5.99.8 | ABNIH18_RS36515 | -
ornithine transaminase | 2-Oxoglutarate + Ornithine -> L-Glutamate 5-semialdehyde + L-glutamate | cytosol | 2.6.1.13 | - | -
Proline dehydrogenase (trans-4-Hydroxy-L-proline) | trans-4-hydroxy-L-proline + Flavin adenine dinucleotide oxidized <-> L-1-Pyrroline-3-hydroxy-5-carboxylate + Flavin adenine dinucleotide reduced + proton | cytosol | 1.5.99.8 | ABNIH18_RS36515 | -
urease | Water + 2 proton + Urea -> Carbon dioxide + 2 Ammonium | cytosol | 3.5.1.5 | (ABNIH18_RS34595 and ABNIH18_RS34585 and ABNIH18_RS34590) or (ABNIH18_RS34570 and ABNIH18_RS34600 and ABNIH18_RS34575 and ABNIH18_RS34580) | -